One subsystem of AGORA2 Escherichia coli LT 68, a genome-scale metabolic model of Escherichia coli LT 68, version 2.01: 8 reactions and 13 genes.

reaction | equation | compartment | EC | gene rule | PMID
(5-Glutamyl)-peptide:amino-acid 5-glutamyltransferase | L-3-Cyanoalanine + L-glutamate + proton <-> gamma-Glutamyl-beta-cyanoalanine + Water | cytosol | 2.3.2.2 | ECLT68_1296 | -
(5-Glutamyl)-peptide:amino-acid 5-glutamyltransferase | L-3-Cyanoalanine + L-glutamate + 2 proton -> gamma-Glutamyl-3-aminopropiononitrile + Carbon dioxide + Water | cytosol | 2.3.2.2 | ECLT68_1296 | -
Alanyl Aminopeptidase (Cys-Gly) | L-cysteinylglycine + Water -> L-cysteine + Glycine | cytosol | 3.4.11.1, 3.4.11.2, 3.4.11.23, 3.4.13.-, 3.4.13.18 | ECLT68_4272 or ECLT68_3914 or ECLT68_5243 or ECLT68_0521 or ECLT68_4412 or ECLT68_3292 or ECLT68_5091 or (ECLT68_3292 or ECLT68_3985) | -
Gamma-Glutamylcysteine Synthetase | ATP + L-cysteine + L-glutamate -> ADP + gamma-L-Glutamyl-L-cysteine + proton + hydrogenphosphate | cytosol | 6.3.2.2 | ECLT68_2433 | -
Glutathione Synthetase | ATP + gamma-L-Glutamyl-L-cysteine + Glycine -> ADP + Reduced glutathione + proton + hydrogenphosphate | cytosol | 6.3.2.3 | ECLT68_2158 | -
Glutathione Peroxidase | 2 Reduced glutathione + Hydrogen peroxide -> Oxidized glutathione + 2 Water | cytosol | 1.11.1.9 | ECLT68_5673 | -
glutathione disulfide reductase | 2 Reduced glutathione + Nicotinamide adenine dinucleotide phosphate <-> Oxidized glutathione + proton + Nicotinamide adenine dinucleotide phosphate - reduced | cytosol | 1.8.1.7 | ECLT68_1352 | -
Gamma-glutamyltransferase | L-cysteinylglycine + L-glutamate -> Reduced glutathione + Water | cytosol | 2.3.2.2 | ECLT68_1296 | -

Genes: ECLT68_1296, ECLT68_4272, ECLT68_3914, ECLT68_5243, ECLT68_0521, ECLT68_4412, ECLT68_3292, ECLT68_5091, ECLT68_3985, ECLT68_2433, ECLT68_5673, ECLT68_1352, ECLT68_2158

Subsystem: Glutathione metabolism